AGORA2 Salmonella enterica subsp houtenae str ATCC BAA 1581: Fatty acid oxidation
Organism: Salmonella enterica subsp houtenae str ATCC BAA 1581
21 reactions and 24 genes.

1. acetyl-CoA C-acyltransferase (butanoyl-CoA) (r) (ACACT2r), EC 2.3.1.16
   Acetyl-CoA + Butanoyl-CoA <=> 3-Oxohexanoyl-CoA + CoA  (cytosol)
   Genes: (WP_000832006.1 or SEHO0A_RS10230 or WP_000438767.1 or SEHO0A_RS24760 or SEHO0A_RS18105 or WP_001248119.1) or (SEHO0A_RS20430 or SEHO0A_RS18105 or SEHO0A_RS24760 or SEHO0A_RS10230)
   MetaNetX MNXR343

2. acetyl-CoA C-acyltransferase (hexanoyl-CoA) (r) (ACACT3r), EC 2.3.1.16
   Acetyl-CoA + Hexanoyl-CoA (n-C6:0CoA) <=> 3-Oxooctanoyl-CoA + CoA  (cytosol)
   Genes: WP_000832006.1 or SEHO0A_RS10230 or WP_000438767.1 or SEHO0A_RS18105 or SEHO0A_RS24760 or WP_001248119.1
   MetaNetX MNXR344

3. acetyl-CoA C-acyltransferase (octanoyl-CoA) (r) (ACACT4r), EC 2.3.1.16
   Acetyl-CoA + Octanoyl-CoA (n-C8:0CoA) <=> 3-Oxodecanoyl-CoA + CoA  (cytosol)
   Genes: SEHO0A_RS18105 or SEHO0A_RS24760 or WP_001248119.1 or WP_000438767.1 or SEHO0A_RS10230 or WP_000832006.1
   MetaNetX MNXR345

4. acetyl-CoA C-acyltransferase (decanoyl-CoA) (r) (ACACT5r), EC 2.3.1.16
   Acetyl-CoA + Decanoyl-CoA (n-C10:0CoA) <=> 3-Oxododecanoyl-CoA + CoA  (cytosol)
   Genes: WP_001248119.1 or SEHO0A_RS18105 or SEHO0A_RS24760 or WP_000438767.1 or SEHO0A_RS10230 or WP_000832006.1
   MetaNetX MNXR346

5. acetyl-CoA C-acyltransferase (dodecanoyl-CoA) (r) (ACACT6r), EC 2.3.1.16
   Acetyl-CoA + Dodecanoyl-CoA (n-C12:0CoA) <=> 3-Oxotetradecanoyl-CoA + CoA  (cytosol)
   Genes: WP_000832006.1 or SEHO0A_RS10230 or WP_000438767.1 or SEHO0A_RS24760 or SEHO0A_RS18105 or WP_001248119.1
   MetaNetX MNXR347

6. acetyl-CoA C-acyltransferase (tetradecanoyl-CoA) (r) (ACACT7r), EC 2.3.1.16
   Acetyl-CoA + Tetradecanoyl-CoA (n-C14:0CoA) <=> 3-oxopalmitoyl-CoA(4-) + CoA  (cytosol)
   Genes: WP_000438767.1 or WP_000832006.1 or SEHO0A_RS10230 or WP_001248119.1 or SEHO0A_RS24760 or SEHO0A_RS18105
   MetaNetX MNXR348

7. O-Acylcarnitine acylhydrolase (ACAH)
   H2O + O-Acylcarnitine <=> R total + L-Carnitine + H+  (cytosol)
   Genes: SEHO0A_RS10300 or WP_000815459.1

8. crotonobetainyl-CoA: carnitine CoA transferase (CRNCBCT), EC 2.8.3.21
   L-Carnitine + crotonobetainyl-CoA <=> L-Carnitinyl-CoA + crotonobetaine  (cytosol)
   Genes: SEHO0A_RS07300
   MetaNetX MNXR94174

9. Butyrobetainyl-CoA conversion to crotonobetainyl-CoA (BBTCOAOX)
   gamma-butyrobetainyl-CoA + NAD+ <=> crotonobetainyl-CoA + H+ + NADH  (cytosol)

10. Acylcoa Hydrolase, Cis, Cis-11, 14-Eicosadienoyl Coenzyme A (CE4843HYDc)
   cis,cis-11,14-eicosadienoyl-CoA + H2O => CoA + Cis,Cis-11,14-Eicosadienoic Acid + H+  (cytosol)
   Genes: WP_000425499.1 or SEHO0A_RS17015

11. (13Z,16Z)-Docosadi-13,16-enoyl-CoA hydrolase (DCOAH)
   (13Z,16Z)-Docosadi-13,16-enoyl-CoA + H2O <=> CoA + 13,16-Docosadienoic acid + 2 H+  (cytosol)
   Genes: WP_000425499.1 or SEHO0A_RS17015

12. fatty-acyl-ACP hydrolase (FA80ACPHi), EC 3.1.2.21
   H2O + Octanoyl-ACP (n-C8:0ACP) => acyl carrier protein + H+ + octanoate (n-C8:0)  (cytosol)
   Genes: WP_000425499.1 or SEHO0A_RS17015
   MetaNetX MNXR82687

13. Acetyl Coenzyme A Acp Transacylase (ACOATA), EC 2.3.1.38
   acyl carrier protein + Acetyl-CoA <=> Acetyl-ACP + CoA  (cytosol)
   Genes: SEHO0A_RS11855 and (SEHO0A_RS11875 or SEHO0A_RS26540)
   MetaNetX MNXR35617

14. fatty-acyl-ACP hydrolase (FAACPH)
   Decanoyl-ACP (n-C10:0ACP) + H2O <=> acyl carrier protein + caprate + H+  (cytosol)
   Genes: WP_000425499.1 or SEHO0A_RS17015

15. Malonyl Coenzyme A-Acp Transacylase (MCOATA), EC 2.3.1.85
   acyl carrier protein + Malonyl-CoA <=> CoA + Malonyl-[acyl-carrier protein]  (cytosol)
   Genes: WP_000191350.1 or SEHO0A_RS11860
   MetaNetX MNXR35619

16. (3S)-3-Hydroxyacyl-CoA:NAD+ oxidoreductase (HACLCOAOR)
   (S)-3-Hydroxyacyl-CoA + NAD+ <=> 3-Oxoacyl-CoA + H+ + NADH  (cytosol)
   Genes: SEHO0A_RS18100 or SEHO0A_RS24765

17. Palmitoyl Coenzyme A Hydrolase (HMR_0366), EC 3.1.2.2
   clupanodonyl CoA + H2O => clupanodonic acid + CoA + H+  (cytosol)
   Genes: SEHO0A_RS17015 or WP_000425499.1

18. Palmitoyl Coenzyme A Hydrolase (HMR_0382), EC 3.1.2.2
   11Z,14Z,17Z-Eicosatrienoyl Coenzyme A + H2O => 11,14,17-Eicosatrienoic acid + CoA + H+  (cytosol)
   Genes: WP_000425499.1 or SEHO0A_RS17015

19. Palmitoyl Coenzyme A Hydrolase (HMR_0414), EC 3.1.2.2
   adrenyl coenzyme A + H2O => adrenic acid + CoA + H+  (cytosol)
   Genes: SEHO0A_RS17015 or WP_000425499.1

20. Palmitoyl-CoA:retinol O-acyltransferase (PCOAAT)
   O2 + Palmitoyl-CoA (n-C16:0CoA) + All-trans-Retinol => Retinyl Palmitate + CoA + H2O  (cytosol)
   Genes: WP_000582910.1 or SEHO0A_RS17865 or WP_000086695.1

21. (5-Glutamyl)-Peptide:Amino-Acid 5-Glutamyltransferase Arachidonic Acid Metabolism (r0641), EC 3.4.19.14
   H2O + leukotriene C4(2-) <=> L-glutamate + Leukotriene D4  (cytosol)
   Genes: WP_001113046.1 or WP_000030736.1
   MetaNetX MNXR100134

Genes: WP_000832006.1, SEHO0A_RS10230, WP_000438767.1, SEHO0A_RS24760, SEHO0A_RS18105, WP_001248119.1, SEHO0A_RS20430, SEHO0A_RS10300, WP_000815459.1, SEHO0A_RS11855, SEHO0A_RS11875, SEHO0A_RS26540, WP_000425499.1, SEHO0A_RS17015, SEHO0A_RS07300, SEHO0A_RS18100, SEHO0A_RS24765, WP_000191350.1, SEHO0A_RS11860, WP_000582910.1, SEHO0A_RS17865, WP_000086695.1, WP_001113046.1, WP_000030736.1